Pathway: Metabolic pathways - Parasphingorhabdus cellanae (part 6 of 7)
KEGG pathway parj01100
Organism: Parasphingorhabdus cellanae (Prokaryotes > Bacteria > Alphaproteobacteria > Parasphingorhabdus)
Genes are placed on KEGG's reference pathway by orthology. The organism may not use every step.
Only part of this genome's gene assignments is listed here.

[Further reactions]
  Folinic acid <=> 5,10-Methenyltetrahydrofolate. ATP + Folinic acid + H+ <=> ADP + Orthophosphate + 5,10-Methenyltetrahydrofolate (R02301, EC 6.3.3.2). Catalysed by 5-formyltetrahydrofolate cyclo-ligase: J4G78_00045.
  Tetrahydrofolate <=> 10-Formyltetrahydrofolate. L-Methionyl-tRNA + 10-Formyltetrahydrofolate <=> Tetrahydrofolate + N-Formylmethionyl-tRNA (R03940, EC 2.1.2.9). Catalysed by methionyl-tRNA formyltransferase: J4G78_02240.
  Tetrahydrofolate <=> 5,10-Methenyltetrahydrofolate. 5'-Phosphoribosylglycinamide + 5,10-Methenyltetrahydrofolate + H2O <=> 5'-Phosphoribosyl-N-formylglycinamide + Tetrahydrofolate (R04326, EC 2.1.2.2). Catalysed by phosphoribosylglycinamide formyltransferase 1: J4G78_04400.
  Folate <=> Tetrahydrofolate. Tetrahydrofolate + 2 NADP+ <=> Folate + 2 NADPH + 2 H+ (R00940, EC 1.5.1.3). Catalysed by dihydrofolate reductase: J4G78_09565.
  Dihydrofolate <=> Folate. Dihydrofolate + NADP+ <=> Folate + NADPH + H+ (R02236, EC 1.5.1.3). Catalysed by dihydrofolate reductase: J4G78_09565.
  L-Methionine <=> Methanethiol. O-Acetyl-L-homoserine + Methanethiol <=> L-Methionine + Acetate (R00651, EC 2.5.1.49). Catalysed by O-acetylhomoserine (thiol)-lyase: J4G78_06360.
  Thiosulfate <=> Sulfite. Thiosulfate + Cyanide ion <=> Sulfite + Thiocyanate (R01931, EC 2.8.1.1). Catalysed by thiosulfate/3-mercaptopyruvate sulfurtransferase: sseA.
  AMP <=> Adenine. AMP + H2O <=> Adenine + D-Ribose 5-phosphate (R00182, EC 3.2.2.4). Catalysed by AMP nucleosidase: J4G78_14340, J4G78_14345.
  Adenosine <=> Adenine. Adenosine + Orthophosphate <=> Adenine + alpha-D-Ribose 1-phosphate (R01561, EC 2.4.2.1). Catalysed by purine-nucleoside/S-methyl-5'-thioadenosine phosphorylase / adenosine deaminase: pgeF.
  ATP <=> AMP. ATP + H2O <=> AMP + Diphosphate (R00087, EC 3.6.1.9). Catalysed by nucleoside triphosphate diphosphatase: mazG.
  ATP <=> 3',5'-Cyclic AMP. ATP <=> 3',5'-Cyclic AMP + Diphosphate (R00089, EC 4.6.1.1). Catalysed by adenylate cyclase: J4G78_15030.
  3',5'-Cyclic AMP <=> AMP. 3',5'-Cyclic AMP + H2O <=> AMP (R00191, EC 3.1.4.53). Catalysed by 3',5'-cyclic-AMP phosphodiesterase: J4G78_14380.
  dATP <=> dADP. dATP + Pyruvate <=> dADP + Phosphoenolpyruvate (R01138, EC 2.7.1.40). Catalysed by pyruvate kinase: pyk.
  dADP <=> dAMP. ATP + dAMP <=> ADP + dADP (R01547, EC 2.7.4.3). Catalysed by adenylate kinase: J4G78_15925.
  dAMP <=> Deoxyadenosine. dAMP + H2O <=> Deoxyadenosine + Orthophosphate (R02088, EC 3.1.3.5). Catalysed by 5'/3'-nucleotidase: surE.
  Methanesulfonic acid <=> Sulfite. Methanesulfonic acid + Reduced FMN + Oxygen <=> FMN + Sulfite + H2O + Formaldehyde (R10206, EC 1.14.14.34, 1.14.14.5). Catalysed by FMN reductase: J4G78_10605.
  L-Methionine <=> Methanethiol. L-Methionine + H2O <=> Methanethiol + Ammonia + 2-Oxobutanoate (R00654, EC 4.4.1.11). Catalysed by methionine-gamma-lyase: J4G78_08335.
  L-Methionine <=> L-Methionine S-oxide. L-Methionine + Thioredoxin disulfide + H2O <=> L-Methionine S-oxide + Thioredoxin (R02025, EC 1.8.4.14). Catalysed by L-methionine (R)-S-oxide reductase: J4G78_03185.
  Cob(I)yrinate a,c diamide <=> Adenosyl cobyrinate a,c diamide. Cob(I)yrinate a,c diamide + ATP <=> Adenosyl cobyrinate a,c diamide + Triphosphate (R05220, EC 2.5.1.17). Catalysed by cob(I)alamin adenosyltransferase: J4G78_14160; cob(I)alamin adenosyltransferase: cobO.
  Phytyl diphosphate <=> Geranylgeranyl diphosphate. Geranylgeranyl diphosphate + 3 H+ + 3 NADPH <=> Phytyl diphosphate + 3 NADP+ (R02063, EC 1.3.1.83). Catalysed by geranylgeranyl diphosphate/geranylgeranyl-bacteriochlorophyllide a reductase: J4G78_07490.
  Hypoxanthine <=> Adenine. Adenine + H2O <=> Hypoxanthine + Ammonia (R01244, EC 3.5.4.2). Catalysed by adenine deaminase: J4G78_10595.
  all-trans-Neurosporene <=> Chloroxanthin. all-trans-Neurosporene + H2O <=> Chloroxanthin (R07532, EC 4.2.1.131). Catalysed by carotenoid 1,2-hydratase: J4G78_07555.
  Chloroxanthin <=> 3,4-Dihydrospheroidene. Chloroxanthin + S-Adenosyl-L-methionine <=> 3,4-Dihydrospheroidene + S-Adenosyl-L-homocysteine (R07533, EC 2.1.1.210). Catalysed by demethylspheroidene O-methyltransferase: J4G78_07545.
  Chloroxanthin <=> Demethylspheroidene (R07534, EC 1.3.99.27). Catalysed by 1-hydroxycarotenoid 3,4-desaturase: crtI.
  Demethylspheroidene <=> Spheroidene. Demethylspheroidene + S-Adenosyl-L-methionine <=> Spheroidene + S-Adenosyl-L-homocysteine (R07535, EC 2.1.1.210). Catalysed by demethylspheroidene O-methyltransferase: J4G78_07545.
  Spheroidene <=> Hydroxyspheroidene. Spheroidene + H2O <=> Hydroxyspheroidene (R07536, EC 4.2.1.131). Catalysed by carotenoid 1,2-hydratase: J4G78_07555.
  Spheroidenone <=> Hydroxyspheroidenone. Spheroidenone + H2O <=> Hydroxyspheroidenone (R07539, EC 4.2.1.131). Catalysed by carotenoid 1,2-hydratase: J4G78_07555.
  Dimethylallyl diphosphate <=> tRNA containing 6-isopentenyladenosine. Dimethylallyl diphosphate + tRNA adenine <=> Diphosphate + tRNA containing 6-isopentenyladenosine (R01122, EC 2.5.1.75). Catalysed by tRNA dimethylallyltransferase: miaA (J4G78_01845).
  3-Methyl-2-oxobutanoic acid <=> L-Valine. L-Valine + H2O + NAD+ <=> 3-Methyl-2-oxobutanoic acid + Ammonia + NADH + H+ (R01434, EC 1.4.1.9). Catalysed by leucine dehydrogenase: J4G78_17450.
  3-Methyl-2-oxobutanoic acid <=> [Dihydrolipoyllysine-residue (2-methylpropanoyl)transferase] S-(2-methylpropanoyl)dihydrolipoyllysine. 3-Methyl-2-oxobutanoic acid + Enzyme N6-(lipoyl)lysine <=> [Dihydrolipoyllysine-residue (2-methylpropanoyl)transferase] S-(2-methylpropanoyl)dihydrolipoyllysine + CO2 (R01701, EC 1.2.4.4). Catalysed by 2-oxoisovalerate dehydrogenase E1 component subunit alpha: J4G78_18035; 2-oxoisovalerate dehydrogenase E1 component subunit beta: J4G78_00005.
  2-Oxobutanoate <=> 2-(alpha-Hydroxypropyl)thiamine diphosphate. 2-Oxobutanoate + Thiamin diphosphate <=> 2-(alpha-Hydroxypropyl)thiamine diphosphate + CO2 (R10996, EC 1.2.4.4). Catalysed by 2-oxoisovalerate dehydrogenase E1 component subunit alpha: J4G78_18035; 2-oxoisovalerate dehydrogenase E1 component subunit beta: J4G78_00005.
  2-(alpha-Hydroxypropyl)thiamine diphosphate <=> Enzyme N6-(S-propyldihydrolipoyl)lysine. 2-(alpha-Hydroxypropyl)thiamine diphosphate + Enzyme N6-(lipoyl)lysine <=> Enzyme N6-(S-propyldihydrolipoyl)lysine + Thiamin diphosphate (R10997, EC 1.2.4.4). Catalysed by 2-oxoisovalerate dehydrogenase E1 component subunit alpha: J4G78_18035; 2-oxoisovalerate dehydrogenase E1 component subunit beta: J4G78_00005.
  (S)-3-Methyl-2-oxopentanoic acid <=> L-Isoleucine. L-Isoleucine + NAD+ + H2O <=> (S)-3-Methyl-2-oxopentanoic acid + Ammonia + NADH + H+ (R02196, EC 1.4.1.9). Catalysed by leucine dehydrogenase: J4G78_17450.
  (S)-3-Methyl-2-oxopentanoic acid <=> [Dihydrolipoyllysine-residue (2-methylpropanoyl)transferase] S-(2-methylbutanoyl)dihydrolipoyllysine. (S)-3-Methyl-2-oxopentanoic acid + Enzyme N6-(lipoyl)lysine <=> [Dihydrolipoyllysine-residue (2-methylpropanoyl)transferase] S-(2-methylbutanoyl)dihydrolipoyllysine + CO2 (R04225, EC 1.2.4.4). Catalysed by 2-oxoisovalerate dehydrogenase E1 component subunit alpha: J4G78_18035; 2-oxoisovalerate dehydrogenase E1 component subunit beta: J4G78_00005.
  (S)-2-Methylbutanoyl-CoA <=> [Dihydrolipoyllysine-residue (2-methylpropanoyl)transferase] S-(2-methylbutanoyl)dihydrolipoyllysine. (S)-2-Methylbutanoyl-CoA + Enzyme N6-(dihydrolipoyl)lysine <=> CoA + [Dihydrolipoyllysine-residue (2-methylpropanoyl)transferase] S-(2-methylbutanoyl)dihydrolipoyllysine (R03174, EC 2.3.1.168). Catalysed by 2-oxoisovalerate dehydrogenase E2 component (dihydrolipoyl transacylase): J4G78_00010.
  D-Fructose 1-phosphate <=> Glycerone phosphate. D-Fructose 1-phosphate <=> Glycerone phosphate + D-Glyceraldehyde (R02568, EC 4.1.2.13). Catalysed by fructose-bisphosphate aldolase, class I: J4G78_00075.
  D-Mannose <=> D-Mannose 6-phosphate. Protein N(pi)-phospho-L-histidine + D-Mannose <=> Protein histidine + D-Mannose 6-phosphate (R02630, EC 2.7.1.191). Catalysed by mannose PTS system EIIA component: J4G78_02200.
  alpha-D-Glucose <=> beta-D-Glucose (R01602, EC 5.1.3.3). Catalysed by aldose 1-epimerase: J4G78_13430.
  beta-D-Glucose <=> beta-D-Glucose 6-phosphate. ATP + beta-D-Glucose <=> ADP + beta-D-Glucose 6-phosphate (R01600, EC 2.7.1.2). Catalysed by glucokinase: J4G78_13420.
  CTP <=> CMP. CTP + H2O <=> CMP + Diphosphate (R00515, EC 3.6.1.9, 3.6.1.-). Catalysed by nucleoside triphosphate diphosphatase: mazG; nucleoside triphosphate pyrophosphatase: J4G78_10780, maf (J4G78_15140).
  CMP <=> Cytidine. CMP + H2O <=> Cytidine + Orthophosphate (R00511, EC 3.1.3.5). Catalysed by 5'/3'-nucleotidase: surE.
  CMP <=> Cytidine. ATP + Cytidine <=> ADP + CMP (R00513, EC 2.7.1.48). Catalysed by uridine kinase: udk (J4G78_12740).
  CMP <=> Cytidine. UTP + Cytidine <=> UDP + CMP (R00516). Catalysed by uridine kinase: udk.
  CMP <=> Cytidine. GTP + Cytidine <=> GDP + CMP (R00517, EC 2.7.1.48). Catalysed by uridine kinase: udk.
  CMP <=> Cytidine. dATP + Cytidine <=> dADP + CMP (R01548). Catalysed by uridine kinase: udk.
  CMP <=> Cytidine. dGTP + Cytidine <=> dGDP + CMP (R02091). Catalysed by uridine kinase: udk.
  CMP <=> Cytidine. dCTP + Cytidine <=> dCDP + CMP (R02371). Catalysed by uridine kinase: udk.
  CMP <=> Cytidine. dUTP + Cytidine <=> dUDP + CMP (R02372). Catalysed by uridine kinase: udk.
  CDP <=> CMP. ATP + CMP <=> ADP + CDP (R00512, EC 2.7.4.25). Catalysed by CMP/dCMP kinase: J4G78_05930.
  dCTP <=> dUTP. dCTP + H2O <=> dUTP + Ammonia (R02325, EC 3.5.4.13). Catalysed by dCTP deaminase: J4G78_03145.
  dUDP <=> dUMP. ATP + dUMP <=> ADP + dUDP (R02098, EC 2.7.4.9). Catalysed by dTMP kinase: tmk.
  (S)-5-Amino-3-oxohexanoic acid <=> L-3-Aminobutyryl-CoA. (S)-5-Amino-3-oxohexanoic acid + Acetyl-CoA <=> L-3-Aminobutyryl-CoA + Acetoacetate (R10564, EC 2.3.1.247). Catalysed by 3-keto-5-aminohexanoate cleavage enzyme: J4G78_03940.
  D-Proline <=> 1-Pyrroline-2-carboxylate. D-Proline + Oxygen <=> 1-Pyrroline-2-carboxylate + Hydrogen peroxide (R02894, EC 1.4.3.3). Catalysed by D-amino-acid oxidase: J4G78_02890.
  L-Serine <=> Dehydroalanine. L-Serine <=> Dehydroalanine + H2O (R00590, EC 4.3.1.17). Catalysed by L-serine dehydratase: J4G78_11755.
  L-Serine <=> 5,10-Methylenetetrahydromethanopterin. L-Serine + 5,6,7,8-Tetrahydromethanopterin <=> 5,10-Methylenetetrahydromethanopterin + Glycine + H2O (R09099, EC 2.1.2.1). Catalysed by glycine hydroxymethyltransferase: J4G78_17505.
  N-Acetyl-D-glucosamine <=> N-Acetyl-alpha-D-glucosamine 1-phosphate. N-Acetyl-D-glucosamine + ATP <=> N-Acetyl-alpha-D-glucosamine 1-phosphate + ADP (R08968, EC 2.7.1.162, 2.7.1.-). Catalysed by N-acetylmuramate 1-kinase: J4G78_00430.
  Chitobiose <=> N-Acetyl-D-glucosamine. Chitobiose + H2O <=> 2 N-Acetyl-D-glucosamine (R00022, EC 3.2.1.52). Catalysed by beta-N-acetylhexosaminidase: nagZ (J4G78_15245).
  Uroporphyrinogen I <=> Coproporphyrinogen I. Uroporphyrinogen I <=> Coproporphyrinogen I + 4 CO2 (R04972, EC 4.1.1.37). Catalysed by uroporphyrinogen decarboxylase: J4G78_10770.
  Protoporphyrin <=> Magnesium protoporphyrin. ATP + Protoporphyrin + Magnesium cation + H2O <=> ADP + Orthophosphate + Magnesium protoporphyrin + 2 H+ (R03877, EC 6.6.1.1). Catalysed by magnesium chelatase subunit H: J4G78_07445; magnesium chelatase subunit D: J4G78_07570; magnesium chelatase subunit I: bchI (J4G78_07575).
  Magnesium protoporphyrin <=> Magnesium protoporphyrin monomethyl ester. S-Adenosyl-L-methionine + Magnesium protoporphyrin <=> S-Adenosyl-L-homocysteine + Magnesium protoporphyrin monomethyl ester (R04237, EC 2.1.1.11). Catalysed by magnesium-protoporphyrin O-methyltransferase: J4G78_07435.
  Links NADPH + Magnesium protoporphyrin monomethyl ester and NADP+ + Divinylprotochlorophyllide. Magnesium protoporphyrin monomethyl ester + 3 NADPH + 3 H+ + 3 Oxygen <=> Divinylprotochlorophyllide + 3 NADP+ + 5 H2O (R10068, EC 1.14.13.81). Catalysed by magnesium-protoporphyrin IX monomethyl ester (oxidative) cyclase: acsF (J4G78_07405).
  Chlorophyllide <=> Chlorophyll a. Chlorophyllide + Phytyl diphosphate <=> Chlorophyll a + Diphosphate (R06284, EC 2.5.1.62). Catalysed by chlorophyll/bacteriochlorophyll a synthase: chlG (J4G78_07480).
  Protochlorophyllide <=> Chlorophyllide. Chlorophyllide + Oxidized ferredoxin + 2 ADP + 2 Orthophosphate <=> Protochlorophyllide + Reduced ferredoxin + 2 ATP + 2 H2O (R06282, EC 1.3.7.7). Catalysed by light-independent protochlorophyllide reductase subunit L: J4G78_07440; light-independent protochlorophyllide reductase subunit N: J4G78_07455; light-independent protochlorophyllide reductase subunit B: J4G78_07450.
  Divinylprotochlorophyllide <=> Protochlorophyllide. Divinylprotochlorophyllide + NADPH + H+ <=> Protochlorophyllide + NADP+ (R06896, EC 1.3.1.75). Catalysed by divinyl chlorophyllide a 8-vinyl-reductase: J4G78_07580.
  Heme <=> Heme O. Heme + H2O + trans,trans-Farnesyl diphosphate <=> Heme O + Diphosphate (R07411, EC 2.5.1.141). Catalysed by heme o synthase: J4G78_13975.
  Heme O <=> Heme A. Heme O + H2O + 2 Acceptor <=> Heme A + 2 Reduced acceptor (R07412, EC 1.17.99.9). Catalysed by heme a synthase: J4G78_11550.
  L-Proline <=> Hydroxyproline. L-Proline + 2-Oxoglutarate + Oxygen <=> Hydroxyproline + Succinate + CO2 (R01252, EC 1.14.11.2). Catalysed by prolyl 4-hydroxylase: J4G78_12475, J4G78_17430.
  Hydroxyproline <=> L-1-Pyrroline-3-hydroxy-5-carboxylate. Hydroxyproline + NAD+ <=> L-1-Pyrroline-3-hydroxy-5-carboxylate + NADH + H+ (R03291, EC 1.5.1.2). Catalysed by pyrroline-5-carboxylate reductase: J4G78_06825.
  Hydroxyproline <=> L-1-Pyrroline-3-hydroxy-5-carboxylate. Hydroxyproline + NADP+ <=> L-1-Pyrroline-3-hydroxy-5-carboxylate + NADPH + H+ (R03293, EC 1.5.1.2). Catalysed by pyrroline-5-carboxylate reductase: J4G78_06825.
  UMP <=> UTP. UTP + H2O <=> UMP + Diphosphate (R00662, EC 3.6.1.9, 3.6.1.-). Catalysed by nucleoside triphosphate diphosphatase: mazG; nucleoside triphosphate pyrophosphatase: J4G78_10780, maf.
  UMP <=> Uridine. UMP + H2O <=> Uridine + Orthophosphate (R00963, EC 3.1.3.5). Catalysed by 5'/3'-nucleotidase: surE.
  UMP <=> Uridine. UTP + Uridine <=> UDP + UMP (R00967). Catalysed by uridine kinase: udk.
  UMP <=> Uridine. GTP + Uridine <=> GDP + UMP (R00968, EC 2.7.1.48). Catalysed by uridine kinase: udk.
  UMP <=> Uridine. ITP + Uridine <=> IDP + UMP (R00970). Catalysed by uridine kinase: udk.
  UMP <=> Uridine. dGTP + Uridine <=> dGDP + UMP (R01880). Catalysed by uridine kinase: udk.
  UMP <=> Uridine. dTTP + Uridine <=> dTDP + UMP (R02097). Catalysed by uridine kinase: udk.
  UMP <=> Uridine. dCTP + Uridine <=> dCDP + UMP (R02327). Catalysed by uridine kinase: udk.
  UMP <=> Uridine. dUTP + Uridine <=> dUDP + UMP (R02332). Catalysed by uridine kinase: udk.
  Thiamin diphosphate <=> Thiamin triphosphate. Thiamin diphosphate + ADP <=> Thiamin triphosphate + AMP (R11319, EC 2.7.4.3). Catalysed by adenylate kinase: J4G78_15925.
  Inositol 1-phosphate <=> myo-Inositol. Inositol 1-phosphate + H2O <=> myo-Inositol + Orthophosphate (R01185, EC 3.1.3.25). Catalysed by myo-inositol-1(or 4)-monophosphatase: J4G78_00105, J4G78_04025.
  myo-Inositol <=> 2,4,6/3,5-Pentahydroxycyclohexanone. myo-Inositol + NAD+ <=> 2,4,6/3,5-Pentahydroxycyclohexanone + NADH + H+ (R01183, EC 1.1.1.18). Catalysed by myo-inositol 2-dehydrogenase / D-chiro-inositol 1-dehydrogenase: J4G78_13835.
  Menaquinone <=> Menaquinol. Menaquinone + H+ + NADH <=> Menaquinol + NAD+ (R02964, EC 1.6.5.2). Catalysed by NAD(P)H dehydrogenase (quinone): wrbA (J4G78_12205).
  2-Polyprenyl-6-methoxy-1,4-benzoquinone <=> 2-Polyprenyl-3-methyl-6-methoxy-1,4-benzoquinone. 2-Polyprenyl-6-methoxy-1,4-benzoquinone + S-Adenosyl-L-methionine <=> 2-Polyprenyl-3-methyl-6-methoxy-1,4-benzoquinone + S-Adenosyl-L-homocysteine (R08774). Catalysed by demethylmenaquinone methyltransferase / 2-methoxy-6-polyprenyl-1,4-benzoquinol methylase: J4G78_13740.
  2-Polyprenyl-3-methyl-6-methoxy-1,4-benzoquinone <=> 2-Polyprenyl-3-methyl-5-hydroxy-6-methoxy-1,4-benzoquinone. 2-Polyprenyl-3-methyl-6-methoxy-1,4-benzoquinone + Reduced acceptor + Oxygen <=> 2-Polyprenyl-3-methyl-5-hydroxy-6-methoxy-1,4-benzoquinone + Acceptor + H2O (R08775, EC 1.14.13.-). Catalysed by 3-demethoxyubiquinol 3-hydroxylase: J4G78_10175.
  Links Ubiquinol and Ubiquinone. 2 Ubiquinol + Oxygen + 4 H+ <=> 2 Ubiquinone + 2 H2O + 4 H+ (R11325, EC 7.1.1.7). Catalysed by cytochrome bd ubiquinol oxidase subunit I: J4G78_04580; cytochrome bd ubiquinol oxidase subunit II: cydB (J4G78_04575).
  Carboxynorspermidine <=> Norspermidine. Carboxynorspermidine <=> Norspermidine + CO2 (R09082, EC 4.1.1.96). Catalysed by carboxynorspermidine decarboxylase: J4G78_01450.
  meso-2,6-Diaminoheptanedioate <=> UDP-N-acetylmuramoyl-L-alanyl-gamma-D-glutamyl-meso-2,6-diaminopimelate. ATP + UDP-N-acetylmuramoyl-L-alanyl-D-glutamate + meso-2,6-Diaminoheptanedioate <=> ADP + Orthophosphate + UDP-N-acetylmuramoyl-L-alanyl-gamma-D-glutamyl-meso-2,6-diaminopimelate (R02788, EC 6.3.2.13). Catalysed by UDP-N-acetylmuramoyl-L-alanyl-D-glutamate--2,6-diaminopimelate ligase: J4G78_15365.
  UDP-N-acetylmuramoyl-L-alanyl-gamma-D-glutamyl-meso-2,6-diaminopimelate <=> UDP-N-acetylmuramoyl-L-alanyl-D-glutamyl-6-carboxy-L-lysyl-D-alanyl-D-alanine. ATP + UDP-N-acetylmuramoyl-L-alanyl-gamma-D-glutamyl-meso-2,6-diaminopimelate + D-Alanyl-D-alanine <=> ADP + Orthophosphate + UDP-N-acetylmuramoyl-L-alanyl-D-glutamyl-6-carboxy-L-lysyl-D-alanyl-D-alanine (R04617, EC 6.3.2.10). Catalysed by UDP-N-acetylmuramoyl-tripeptide--D-alanyl-D-alanine ligase: murF (J4G78_15370).
  Undecaprenyl-diphospho-N-acetylmuramoyl-L-alanyl-D-glutamyl-meso-2,6-diaminopimeloyl-D-alanyl-D-alanine <=> Undecaprenyl-diphospho-N-acetylmuramoyl-(N-acetylglucosamine)-L-alanyl-D-glutamyl-meso-2,6-diaminopimeloyl-D-alanyl-D-alanine. Undecaprenyl-diphospho-N-acetylmuramoyl-L-alanyl-D-glutamyl-meso-2,6-diaminopimeloyl-D-alanyl-D-alanine + UDP-N-acetyl-alpha-D-glucosamine <=> Undecaprenyl-diphospho-N-acetylmuramoyl-(N-acetylglucosamine)-L-alanyl-D-glutamyl-meso-2,6-diaminopimeloyl-D-alanyl-D-alanine + UDP (R05032, EC 2.4.1.227). Catalysed by UDP-N-acetylglucosamine--N-acetylmuramyl-(pentapeptide) pyrophosphoryl-undecaprenol N-acetylglucosamine transferase: murG (J4G78_15390).
  UDP-glucose <=> D-Glucose 1-phosphate. UDP-glucose + H2O <=> UMP + D-Glucose 1-phosphate (R00287, EC 3.6.1.9). Catalysed by nucleoside triphosphate diphosphatase: mazG.
  Sucrose <=> D-Glucose + D-Fructose. Sucrose + H2O <=> D-Fructose + D-Glucose (R00801, EC 3.2.1.20). Catalysed by alpha-glucosidase: J4G78_13625, J4G78_13630.
  Sucrose <=> D-Glucose 1-phosphate. Sucrose + Orthophosphate <=> D-Fructose + D-Glucose 1-phosphate (R00803, EC 2.4.1.7). Catalysed by sucrose phosphorylase: J4G78_08940.
  Cellobiose <=> D-Glucose. Cellobiose + H2O <=> 2 D-Glucose (R00306, EC 3.2.1.21). Catalysed by beta-glucosidase: J4G78_05880.
  Cellodextrin <=> Cellobiose. Cellodextrin + (n-2) H2O <=> (n-2) D-Glucose + Cellobiose (R02887, EC 3.2.1.21). Catalysed by beta-glucosidase: J4G78_05880.
  beta-D-Glucoside <=> D-Glucose. beta-D-Glucoside + H2O <=> D-Glucose + ROH (R03527, EC 3.2.1.21). Catalysed by beta-glucosidase: J4G78_05880.
  3-Indoleacetonitrile <=> Indole-3-acetate. 3-Indoleacetonitrile + 2 H2O <=> Indole-3-acetate + Ammonia (R03093, EC 3.5.5.1). Catalysed by nitrilase: J4G78_01470, J4G78_09875.
  3,4-Dihydroxyphenylacetaldehyde <=> 3,4-Dihydroxyphenylacetate. 3,4-Dihydroxyphenylacetaldehyde + NAD+ + H2O <=> 3,4-Dihydroxyphenylacetate + NADH + H+ (R03300, EC 1.2.1.39). Catalysed by phenylacetaldehyde dehydrogenase: J4G78_07865, J4G78_07950.
  3-Hydroxyanthranilate <=> Cinnavalininate. 2 3-Hydroxyanthranilate + 4 Oxygen <=> Cinnavalininate + 2 Superoxide + 2 Hydrogen peroxide + 2 H+ (R02670, EC 1.11.1.21). Catalysed by catalase-peroxidase: katG.
  Nicotinate D-ribonucleotide <=> Deamino-NAD+. Deamino-NAD+ + H2O <=> AMP + Nicotinate D-ribonucleotide (R03004, EC 3.6.1.22, 3.6.1.9). Catalysed by NAD+ diphosphatase: nudC (J4G78_05740); nucleoside triphosphate diphosphatase: mazG.
  Nicotinate D-ribonucleotide <=> Nicotinate D-ribonucleoside. Nicotinate D-ribonucleotide + H2O <=> Nicotinate D-ribonucleoside + Orthophosphate (R03346, EC 3.1.3.5). Catalysed by 5'/3'-nucleotidase: surE.
  NAD+ <=> NADP+. ATP + NAD+ <=> ADP + NADP+ (R00104, EC 2.7.1.23). Catalysed by NAD+ kinase: J4G78_00635.
  NAD+ <=> NADP+. NADPH + NAD+ <=> NADP+ + NADH (R00112, EC 1.6.1.1). Catalysed by NAD(P) transhydrogenase: sthA (J4G78_14630).
  NAD+ <=> Nicotinamide. NAD+ + Histone N6-acetyl-L-lysine + H2O <=> Nicotinamide + Histone-L-lysine + O-Acetyl-ADP-ribose + H+ (R10633, EC 2.3.1.286). Catalysed by NAD-dependent protein deacetylase/lipoamidase: J4G78_13780.
  NAD+ <=> Nicotinamide. NAD+ + Protein N6-acetyl-L-lysine + H2O <=> Nicotinamide + Protein lysine + O-Acetyl-ADP-ribose + H+ (R10634, EC 2.3.1.286). Catalysed by NAD-dependent protein deacetylase/lipoamidase: J4G78_13780.
  NAD+ <=> NADP+. NADPH + NAD+ + H+ <=> NADP+ + NADH + H+ (R13176, EC 7.1.1.1). Catalysed by proton-translocating NAD(P)+ transhydrogenase subunit alpha: J4G78_08725, J4G78_08735; proton-translocating NAD(P)+ transhydrogenase subunit beta: J4G78_08720.
  dGDP <=> dGTP. dGTP + Pyruvate <=> dGDP + Phosphoenolpyruvate (R01858, EC 2.7.1.40). Catalysed by pyruvate kinase: pyk.
  dGDP <=> dGMP. ATP + dGMP <=> ADP + dGDP (R02090, EC 2.7.4.8). Catalysed by guanylate kinase: gmk.
  dCDP <=> dCMP. ATP + dCMP <=> ADP + dCDP (R01665, EC 2.7.4.25). Catalysed by CMP/dCMP kinase: J4G78_05930.
  4-Methyl-2-oxopentanoate <=> L-Leucine. L-Leucine + H2O + NAD+ <=> 4-Methyl-2-oxopentanoate + Ammonia + NADH + H+ (R01088, EC 1.4.1.9). Catalysed by leucine dehydrogenase: J4G78_17450.
  Links Enzyme N6-(lipoyl)lysine + 4-Methyl-2-oxopentanoate and [Dihydrolipoyllysine-residue (2-methylpropanoyl)transferase] S-(3-methylbutanoyl)dihydrolipoyllysine. 4-Methyl-2-oxopentanoate + Enzyme N6-(lipoyl)lysine <=> [Dihydrolipoyllysine-residue (2-methylpropanoyl)transferase] S-(3-methylbutanoyl)dihydrolipoyllysine + CO2 (R01702, EC 1.2.4.4). Catalysed by 2-oxoisovalerate dehydrogenase E1 component subunit alpha: J4G78_18035; 2-oxoisovalerate dehydrogenase E1 component subunit beta: J4G78_00005.
  2-(alpha-D-Mannosyl)-3-phosphoglycerate <=> 2-O-(alpha-D-Mannosyl)-D-glycerate. 2-(alpha-D-Mannosyl)-3-phosphoglycerate + H2O <=> 2-O-(alpha-D-Mannosyl)-D-glycerate + Orthophosphate (R05790, EC 3.1.3.70). Catalysed by mannosyl-3-phosphoglycerate phosphatase: J4G78_08950.
  L-Alanine <=> Pyruvate. L-Alanine + NAD+ + H2O <=> Pyruvate + Ammonia + NADH + H+ (R00396, EC 1.4.1.1). Catalysed by alanine dehydrogenase: ald (J4G78_11100).
  L-Alanine <=> D-Alanine (R00401, EC 5.1.1.1). Catalysed by alanine racemase: alr (J4G78_01305), alr (J4G78_07250).
  Formate <=> CO2. Formate + NAD+ <=> H+ + CO2 + NADH (R00519, EC 1.17.1.9). Catalysed by formate dehydrogenase major subunit: fdhF (J4G78_16900); formate dehydrogenase iron-sulfur subunit: J4G78_16905; formate dehydrogenase subunit delta: J4G78_16895.
  D-Arginine <=> 5-Guanidino-2-oxopentanoate. D-Arginine + H2O + Oxygen <=> 5-Guanidino-2-oxopentanoate + Ammonia + Hydrogen peroxide (R02923, EC 1.4.3.3). Catalysed by D-amino-acid oxidase: J4G78_02890.
  Indole <=> L-Tryptophan. L-Serine + Indole <=> L-Tryptophan + H2O (R00674, EC 4.2.1.20). Catalysed by tryptophan synthase alpha chain: trpA.
  Pyridoxal phosphate <=> Pyridoxamine phosphate. Pyridoxamine phosphate + H2O + Oxygen <=> Pyridoxal phosphate + Ammonia + Hydrogen peroxide (R00277, EC 1.4.3.5). Catalysed by pyridoxamine 5'-phosphate oxidase: J4G78_00935, pdxH.
  D-Gluconic acid <=> D-Glucono-1,5-lactone. D-Glucono-1,5-lactone + H2O <=> D-Gluconic acid (R01519, EC 3.1.1.17). Catalysed by gluconolactonase: J4G78_14045, J4G78_16490.
  2-Dehydro-3-deoxy-D-gluconate <=> (4S)-4,6-Dihydroxy-2,5-dioxohexanoate. 2-Dehydro-3-deoxy-D-gluconate + NAD+ <=> (4S)-4,6-Dihydroxy-2,5-dioxohexanoate + NADH + H+ (R01542, EC 1.1.1.127). Catalysed by 2-dehydro-3-deoxy-D-gluconate 5-dehydrogenase: kduD (J4G78_08970).
  O-Phospho-L-serine <=> L-Cysteine. O-Phospho-L-serine + Hydrogen sulfide <=> L-Cysteine + Orthophosphate (R07274, EC 2.5.1.47). Catalysed by cysteine synthase: J4G78_09760, J4G78_15330, cysK.
  Tryptamine <=> Indole-3-acetaldehyde. Tryptamine + H2O + Oxygen <=> Indole-3-acetaldehyde + Ammonia + Hydrogen peroxide (R02173, EC 1.4.3.4). Catalysed by monoamine oxidase: J4G78_03125, J4G78_13200.
  Thymidine <=> dTMP. ATP + Thymidine <=> ADP + dTMP (R01567, EC 2.7.1.21). Catalysed by thymidine kinase: J4G78_03505.
  dTTP <=> dTMP. dTTP + H2O <=> dTMP + Diphosphate (R11323, EC 3.6.1.9, 3.6.1.-). Catalysed by nucleoside triphosphate diphosphatase: mazG; nucleoside triphosphate pyrophosphatase: J4G78_10780, maf.
  Thymidine <=> dTMP. dTMP + H2O <=> Thymidine + Orthophosphate (R01569, EC 3.1.3.5). Catalysed by 5'/3'-nucleotidase: surE.
  7,8-Diaminononanoate <=> 8-Amino-7-(carboxyamino)nonanoate. 7,8-Diaminononanoate + CO2 <=> 8-Amino-7-(carboxyamino)nonanoate (R12933, EC 6.3.3.3). Catalysed by dethiobiotin synthetase: bioD.
  Pimeloyl-CoA <=> 6-Carboxyhex-2-enoyl-CoA. Pimeloyl-CoA + NAD+ <=> 6-Carboxyhex-2-enoyl-CoA + NADH + H+ (R05311, EC 1.3.1.62). Catalysed by pimeloyl-CoA dehydrogenase large subunit: J4G78_12825; pimeloyl-CoA dehydrogenase small subunit: J4G78_12830.
  3-Hydroxypimeloyl-CoA <=> 3-Oxopimeloyl-CoA. 3-Hydroxypimeloyl-CoA + NAD+ <=> 3-Oxopimeloyl-CoA + NADH + H+ (R05305, EC 1.1.1.35). Catalysed by 3-hydroxyacyl-CoA dehydrogenase / enoyl-CoA hydratase / 3-hydroxybutyryl-CoA epimerase: J4G78_10625; 3-hydroxyacyl-CoA dehydrogenase: J4G78_16455.
  3-Oxopimeloyl-CoA <=> Glutaryl-CoA. 3-Oxopimeloyl-CoA + CoA <=> Glutaryl-CoA + Acetyl-CoA (R05586, EC 2.3.1.16). Catalysed by acetyl-CoA acyltransferase: J4G78_09795, J4G78_13655, J4G78_16470.
  Biotin <=> Biotinyl-5'-AMP. ATP + Biotin <=> Diphosphate + Biotinyl-5'-AMP (R01074, EC 6.3.4.15). Catalysed by BirA family transcriptional regulator, biotin operon repressor / biotin---[acetyl-CoA-carboxylase] ligase: J4G78_00195.
  Biotinyl-5'-AMP <=> Holo-[carboxylase]. Biotinyl-5'-AMP + Apo-[carboxylase] <=> AMP + Holo-[carboxylase] (R05145, EC 6.3.4.15). Catalysed by BirA family transcriptional regulator, biotin operon repressor / biotin---[acetyl-CoA-carboxylase] ligase: J4G78_00195.
  HCO3- <=> CO2. HCO3- + H+ <=> CO2 + H2O (R10092, EC 4.2.1.1). Catalysed by carbonic anhydrase: J4G78_00940.
  Maltose <=> D-Glucose. Maltose + H2O <=> 2 D-Glucose (R00028, EC 3.2.1.20). Catalysed by alpha-glucosidase: J4G78_13625, J4G78_13630.
  Tetrahydrobiopterin <=> 4a-Hydroxytetrahydrobiopterin. L-Phenylalanine + Tetrahydrobiopterin + Oxygen <=> L-Tyrosine + 4a-Hydroxytetrahydrobiopterin (R07211, EC 1.14.16.1). Catalysed by phenylalanine-4-hydroxylase: J4G78_03425.
  4a-Hydroxytetrahydrobiopterin <=> Dihydrobiopterin. 4a-Hydroxytetrahydrobiopterin <=> Dihydrobiopterin + H2O (R04734, EC 4.2.1.96). Catalysed by 4a-hydroxytetrahydrobiopterin dehydratase: J4G78_09430.
  Tetrahydrobiopterin <=> 7,8-Dihydrobiopterin. Tetrahydrobiopterin + NADP+ <=> 7,8-Dihydrobiopterin + NADPH + H+ (R11765, EC 1.5.1.3). Catalysed by dihydrofolate reductase: J4G78_09565.
  Naringenin <=> Naringenin 7-O-beta-D-glucoside. Naringenin 7-O-beta-D-glucoside + H2O <=> Naringenin + beta-D-Glucose (R13081, EC 3.2.1.21). Catalysed by beta-glucosidase: J4G78_05880.
  Tyramine <=> 4-Hydroxyphenylacetaldehyde. Tyramine + H2O + Oxygen <=> 4-Hydroxyphenylacetaldehyde + Ammonia + Hydrogen peroxide (R02382, EC 1.4.3.4). Catalysed by monoamine oxidase: J4G78_03125, J4G78_13200.
  1-Hydroxy-1,2-dihydrolycopene <=> 3,4-Dihydroanhydrorhodovibrin. 1-Hydroxy-1,2-dihydrolycopene + S-Adenosyl-L-methionine <=> 3,4-Dihydroanhydrorhodovibrin + S-Adenosyl-L-homocysteine (R07527, EC 2.1.1.210). Catalysed by demethylspheroidene O-methyltransferase: J4G78_07545.
  3,4-Dihydroanhydrorhodovibrin <=> 3',4'-Dihydrorhodovibrin. 3,4-Dihydroanhydrorhodovibrin + H2O <=> 3',4'-Dihydrorhodovibrin (R07528, EC 4.2.1.131). Catalysed by carotenoid 1,2-hydratase: J4G78_07555.
  3',4'-Dihydrorhodovibrin <=> 3,4,3',4'-Tetrahydrospirilloxanthin. 3',4'-Dihydrorhodovibrin + S-Adenosyl-L-methionine <=> 3,4,3',4'-Tetrahydrospirilloxanthin + S-Adenosyl-L-homocysteine (R07529, EC 2.1.1.210). Catalysed by demethylspheroidene O-methyltransferase: J4G78_07545.
  (S)-4-Hydroxymandelonitrile <=> Dhurrin. Dhurrin + H2O <=> (S)-4-Hydroxymandelonitrile + beta-D-Glucose (R10035, EC 3.2.1.21). Catalysed by beta-glucosidase: J4G78_05880.
  Reduced FMN <=> FMN. Reduced FMN + NADP+ <=> FMN + NADPH + H+ (R05706, EC 1.5.1.38). Catalysed by FMN reductase: J4G78_10605.
  Reduced FMN <=> Dimethylbenzimidazole. Reduced FMN + Oxygen <=> Dimethylbenzimidazole + D-Erythrose 4-phosphate + H2O (R09083, EC 1.13.11.79). Catalysed by 5,6-dimethylbenzimidazole synthase: bluB (J4G78_04065).
  S-(Hydroxymethyl)glutathione <=> S-Formylglutathione. S-(Hydroxymethyl)glutathione + NAD+ <=> S-Formylglutathione + NADH + H+ (R06983, EC 1.1.1.284). Catalysed by S-(hydroxymethyl)glutathione dehydrogenase / alcohol dehydrogenase: J4G78_05110, J4G78_17065.
  S-Formylglutathione <=> Formate. S-Formylglutathione + H2O <=> Formate + Glutathione (R00527, EC 3.1.2.12). Catalysed by S-formylglutathione hydrolase: fghA (J4G78_17075).
  Molybdoenzyme molybdenum cofactor <=> Guanylyl molybdenum cofactor. Molybdoenzyme molybdenum cofactor + GTP <=> Guanylyl molybdenum cofactor + Diphosphate (R11581, EC 2.7.7.77). Catalysed by molybdenum cofactor guanylyltransferase: J4G78_14525.
  Molybdoenzyme molybdenum cofactor <=> Cytidylyl molybdenum cofactor. Molybdoenzyme molybdenum cofactor + CTP <=> Cytidylyl molybdenum cofactor + Diphosphate (R11582, EC 2.7.7.76). Catalysed by molybdenum cofactor cytidylyltransferase: J4G78_12770.
  Dopamine <=> 3,4-Dihydroxyphenylacetaldehyde. Dopamine + H2O + Oxygen <=> 3,4-Dihydroxyphenylacetaldehyde + Ammonia + Hydrogen peroxide (R04300, EC 1.4.3.4). Catalysed by monoamine oxidase: J4G78_03125, J4G78_13200.
  3-Methoxytyramine <=> 3-Methoxy-4-hydroxyphenylacetaldehyde. 3-Methoxytyramine + H2O + Oxygen <=> 3-Methoxy-4-hydroxyphenylacetaldehyde + Hydrogen peroxide + Ammonia (R04890, EC 1.4.3.4). Catalysed by monoamine oxidase: J4G78_03125, J4G78_13200.
  5-Oxoproline <=> L-Glutamate. ATP + 5-Oxoproline + 2 H2O <=> ADP + Orthophosphate + L-Glutamate (R00251, EC 3.5.2.9). Catalysed by 5-oxoprolinase (ATP-hydrolysing) subunit A: pxpA (J4G78_17420); 5-oxoprolinase (ATP-hydrolysing) subunit C: J4G78_17410.
  Propanoate <=> Propanoyl-CoA. ATP + Propanoate + CoA <=> AMP + Diphosphate + Propanoyl-CoA (R00925, EC 6.2.1.1, 6.2.1.17). Catalysed by acetyl-CoA synthetase: acs; propionyl-CoA synthetase: J4G78_07835.
  D-Tagatose 6-phosphate <=> D-Tagatose 1,6-bisphosphate. D-Tagatose 6-phosphate + ATP <=> D-Tagatose 1,6-bisphosphate + ADP (R03236, EC 2.7.1.11). Catalysed by ATP-dependent phosphofructokinase / diphosphate-dependent phosphofructokinase: J4G78_17820.
  myo-Inositol 4-phosphate <=> myo-Inositol. myo-Inositol 4-phosphate + H2O <=> myo-Inositol + Orthophosphate (R01186, EC 3.1.3.25). Catalysed by myo-inositol-1(or 4)-monophosphatase: J4G78_00105, J4G78_04025.
  Agmatine <=> N-Carbamoylputrescine. Agmatine + H2O <=> N-Carbamoylputrescine + Ammonia (R01416, EC 3.5.3.12). Catalysed by agmatine deiminase: J4G78_17535.
  N-Carbamoylputrescine <=> Putrescine. N-Carbamoylputrescine + H2O <=> Putrescine + CO2 + Ammonia (R01152, EC 3.5.1.53). Catalysed by N-carbamoylputrescine amidase: aguB (J4G78_17560).
  Carboxyspermidine <=> Spermidine. Carboxyspermidine <=> Spermidine + CO2 (R09081, EC 4.1.1.96). Catalysed by carboxynorspermidine decarboxylase: J4G78_01450.
  Agmatine <=> N1-[(S)-3-amino-3-carboxypropyl]agmatine. N1-[(S)-3-amino-3-carboxypropyl]agmatine + NADP+ + H2O <=> Agmatine + L-Aspartate 4-semialdehyde + NADPH + H+ (R13291, EC 1.5.1.55). Catalysed by carboxyaminopropylagmatine dehydrogenase: J4G78_01445.
